One subsystem of AGORA2 Streptococcus pneumoniae 5652 06, a genome-scale metabolic model of Streptococcus pneumoniae 5652 06, version 2.01: 21 reactions.

1. oxidoreductase, EC 1.14.13.-
   2-Octaprenyl-3-methyl-6-methoxy-1,4-benzoquinone + Nicotinamide adenine dinucleotide phosphate - reduced + O2 => Water + Nicotinamide adenine dinucleotide phosphate + 2-Octaprenyl-3-methyl-5-hydroxy-6-methoxy-1,4-benzoquinone  (cytosol)
   MetaNetX MNXR60025

2. 3-demethylubiquinone-9 3-o-methyltransferase, EC 2.1.1.64
   S-Adenosyl-L-methionine + 2-Octaprenyl-3-methyl-5-hydroxy-6-methoxy-1,4-benzoquinone <=> S-Adenosyl-L-homocysteine + Ubiquinone-8  (cytosol)
   MetaNetX MNXR85363

3. S-adenosylmethione:2-demthylmenaquinone methyltransferase (menaquinone 7), reversed, EC 2.1.1.163
   S-Adenosyl-L-homocysteine + proton + Menaquinone 7 => 2-Demethylmenaquinone 7 + S-Adenosyl-L-methionine  (cytosol)
   MetaNetX MNXR81103

4. 1,4-dihydroxy-2-naphthoate polyprenyltransferase, EC 2.5.1.74
   2-Demethylmenaquinone 7 + Carbon dioxide + Nicotinamide adenine dinucleotide - reduced + Diphosphate => 1,4-Dihydroxy-2-naphthoate + all-trans-Heptaprenyl diphosphate + Nicotinamide adenine dinucleotide  (cytosol)
   MetaNetX MNXR79883

5. 1,4-dihydroxy-2-naphthoate octaprenyltransferase, EC 2.5.1.74
   1,4-Dihydroxy-2-naphthoate + proton + all-trans-Octaprenyl diphosphate => 2-Demethylmenaquinol 8 + Carbon dioxide + Diphosphate  (cytosol)
   MetaNetX MNXR55224

6. S-adenosylmethione:2-demthylmenaquinone methyltransferase (menaquinone 8)
   2-Demethylmenaquinone 8 + S-Adenosyl-L-methionine => S-Adenosyl-L-homocysteine + proton + Menaquinone 8  (cytosol)

7. 3-Dimethylubiquinonol 3-methyltransferase, EC 2.1.1.64
   2-Octaprenyl-3-methyl-5-hydroxy-6-methoxy-1,4-benzoquinol + S-Adenosyl-L-methionine => S-Adenosyl-L-homocysteine + proton + Ubiquinol-8  (cytosol)
   MetaNetX MNXR1632

8. 2-octaprenyl-6-hydroxyphenol methylase, EC 2.1.1.222, 2.1.1.64
   2-Octaprenyl-6-hydroxyphenol + S-Adenosyl-L-methionine => 2-Octaprenyl-6-methoxyphenol + S-Adenosyl-L-homocysteine + proton  (cytosol)
   MetaNetX MNXR3953

9. 2-octaprenyl-6-methoxyphenol hydroxylase, EC 1.14.13.-
   2-Octaprenyl-6-methoxyphenol + O2 => 2-Octaprenyl-6-methoxy-1,4-benzoquinone + Water  (cytosol)
   MetaNetX MNXR80794

10. 2-octaprenyl-6-methoxyphenol hydroxylase (anaerobic), EC 1.14.13.-
   2-Octaprenyl-6-methoxyphenol + 2 ATP + 3 Water + Nicotinamide adenine dinucleotide => 2-Octaprenyl-6-methoxy-1,4-benzoquinol + 2 ADP + 3 proton + Nicotinamide adenine dinucleotide - reduced + 2 hydrogenphosphate  (cytosol)

11. 2-Octaprenyl-6-methoxy-benzoquinol methylase, EC 2.1.1.201
   2-Octaprenyl-6-methoxy-1,4-benzoquinol + S-Adenosyl-L-methionine => 2-Octaprenyl-3-methyl-6-methoxy- 1,4-benzoquinol + S-Adenosyl-L-homocysteine + proton  (cytosol)
   MetaNetX MNXR69584

12. 2-Octaprenyl-3-methyl-6-methoxy-1,4-benzoquinol hydroxylase (anaerobic), EC 1.14.13.-
   2-Octaprenyl-3-methyl-6-methoxy- 1,4-benzoquinol + 2 ATP + 3 Water + Nicotinamide adenine dinucleotide => 2-Octaprenyl-3-methyl-5-hydroxy-6-methoxy-1,4-benzoquinol + 2 ADP + 3 proton + Nicotinamide adenine dinucleotide - reduced + 2 hydrogenphosphate  (cytosol)
   MetaNetX MNXR69587

13. Chorismate pyruvate lyase, EC 4.1.3.40
   chorismate => 4-hydroxybenzoate + Pyruvate  (cytosol)
   MetaNetX MNXR1161

14. Hydroxybenzoate octaprenyltransferase, EC 2.5.1.39
   4-hydroxybenzoate + all-trans-Octaprenyl diphosphate => 3-Octaprenyl-4-hydroxybenzoate + Diphosphate  (cytosol)
   MetaNetX MNXR55621

15. Octaprenyl-hydroxybenzoate decarboxylase, EC 4.1.1.-
   3-Octaprenyl-4-hydroxybenzoate + proton => 2-Octaprenylphenol + Carbon dioxide  (cytosol)
   MetaNetX MNXR3978

16. 2-Octaprenylphenol hydroxylase (anaerobic)
   2-Octaprenylphenol + 2 ATP + 3 Water + Nicotinamide adenine dinucleotide => 2-Octaprenyl-6-hydroxyphenol + 2 ADP + 3 proton + Nicotinamide adenine dinucleotide - reduced + 2 hydrogenphosphate  (cytosol)
   MetaNetX MNXR3981

17. 2 succinyl 6 hydroxy 2 4 cyclohexadiene 1 carboxylate synthase, EC 4.2.99.20, 2.2.1.9
   2-Oxoglutarate + proton + Isochorismate <=> 2-Succinyl-6-hydroxy-2,4-cyclohexadiene-1-carboxylate + Carbon dioxide + Pyruvate  (cytosol)
   MetaNetX MNXR27537

18. O-succinylbenzoate-CoA synthase, EC 4.2.1.-
   2-Succinyl-6-hydroxy-2,4-cyclohexadiene-1-carboxylate => Water + o-Succinylbenzoate  (cytosol)
   MetaNetX MNXR4945

19. o-succinylbenzoate-CoA ligase, EC 6.2.1.26
   ATP + Coenzyme A + o-Succinylbenzoate => AMP + Diphosphate + O-Succinylbenzoyl-CoA  (cytosol)
   MetaNetX MNXR4944

20. naphthoate synthase, EC 4.1.3.36
   O-Succinylbenzoyl-CoA => Coenzyme A + 1,4-Dihydroxy-2-naphthoate  (cytosol)
   MetaNetX MNXR3857

21. isochorismate synthase, EC 5.4.99.6
   chorismate <=> Isochorismate  (cytosol)
   MetaNetX MNXR3070

Subsystem: Ubiquinone and other terpenoid-quinone biosynthesis